A KEGG organism pathway
Organism: Streptococcus thermophilus CNRZ1066 (Prokaryotes > Bacteria > Bacilli > Streptococcus)
Projected from a reference pathway through KEGG orthologs, so not all of it need apply to this organism.

Reaction sequence 1 (genes listed for only part of it):
1. L-Aspartate => 4-Phospho-L-aspartate. ATP + L-Aspartate <=> ADP + 4-Phospho-L-aspartate (R00480, EC 2.7.2.4). Catalysed by aspartate kinase: lysC (str0378).
2. 4-Phospho-L-aspartate => L-Aspartate 4-semialdehyde. L-Aspartate 4-semialdehyde + Orthophosphate + NADP+ <=> 4-Phospho-L-aspartate + NADPH + H+ (R02291, EC 1.2.1.11). Catalysed by aspartate-semialdehyde dehydrogenase: asd (str1298).
3. L-Aspartate 4-semialdehyde <=> L-Homoserine. L-Homoserine + NAD+ <=> L-Aspartate 4-semialdehyde + NADH + H+ (R01773, EC 1.1.1.3). Catalysed by homoserine dehydrogenase: hom (str0469). Alternatively: L-Homoserine + NADP+ <=> L-Aspartate 4-semialdehyde + NADPH + H+ (R01775, EC 1.1.1.3). Catalysed by homoserine dehydrogenase: hom.
4. L-Homoserine <=> O-Succinyl-L-homoserine. Succinyl-CoA + L-Homoserine <=> CoA + O-Succinyl-L-homoserine (R01777, EC 2.3.1.46). Catalysed by homoserine O-succinyltransferase/O-acetyltransferase: metA (str1222).
5. O-Succinyl-L-homoserine => L-Cystathionine. O-Succinyl-L-homoserine + L-Cysteine <=> L-Cystathionine + Succinate (R03260, EC 2.5.1.48). Catalysed by cystathionine gamma-synthase: metB1 (str0352).
6. From the product of step 3: L-Homoserine => O-Phospho-L-homoserine. ATP + L-Homoserine <=> ADP + O-Phospho-L-homoserine (R01771, EC 2.7.1.39). Catalysed by homoserine kinase: thrB (str0470).
7. O-Phospho-L-homoserine => L-Cystathionine. Reaction R13363. No gene is listed for this step.
8. L-Cystathionine => L-Homocysteine. L-Cystathionine + H2O <=> L-Homocysteine + Ammonia + Pyruvate (R01286, EC 4.4.1.13). Catalysed by cysteine-S-conjugate beta-lyase: metB2 (str0847); cysteine-S-conjugate beta-lyase: str0353.
9. L-Homocysteine => L-Methionine. 5-Methyltetrahydropteroyltri-L-glutamate + L-Homocysteine <=> Tetrahydropteroyltri-L-glutamate + L-Methionine (R04405, EC 2.1.1.14). Catalysed by 5-methyltetrahydropteroyltriglutamate--homocysteine methyltransferase: metE (str0785).

Reaction sequence 2:
1. L-Serine <=> O-Acetyl-L-serine. L-Serine + Acetyl-CoA <=> O-Acetyl-L-serine + CoA (R00586, EC 2.3.1.30). Catalysed by serine O-acetyltransferase: cysE1 (str0083), cysE2 (str0848).
2. O-Acetyl-L-serine + Hydrogen sulfide => L-Cysteine. O-Acetyl-L-serine + Hydrogen sulfide <=> L-Cysteine + Acetate (R00897, EC 2.5.1.47). Catalysed by cysteine synthase: cysM1 (str0366), cysM2 (str0846).

Reaction sequence 3 (genes listed for only part of it):
1. L-Methionine => S-Adenosyl-L-methionine. Orthophosphate + Diphosphate + S-Adenosyl-L-methionine <=> ATP + L-Methionine + H2O (R00177, EC 2.5.1.6). Catalysed by S-adenosylmethionine synthetase: metK (str1172).
2. S-Adenosyl-L-methionine => S-Adenosyl-L-homocysteine. Reaction R10404. No gene is listed for this step.
3. S-Adenosyl-L-homocysteine => S-Ribosyl-L-homocysteine. S-Adenosyl-L-homocysteine + H2O <=> S-Ribosyl-L-homocysteine + Adenine (R00194, EC 3.2.2.9). Catalysed by adenosylhomocysteine nucleosidase: pfs (str0566).
4. S-Ribosyl-L-homocysteine => L-Homocysteine. S-Ribosyl-L-homocysteine <=> (S)-4,5-Dihydroxypentane-2,3-dione + L-Homocysteine (R01291, EC 4.4.1.21). Catalysed by S-ribosylhomocysteine lyase: luxS (str0394).
5. L-Homocysteine => L-Cystathionine. Reaction R10305. No gene is listed for this step.
6. L-Cystathionine <=> L-Cysteine. Reaction R01001. No gene is listed for this step.

Further reactions:
  5'-Methylthioadenosine => 5-Methylthio-D-ribose. 5'-Methylthioadenosine + H2O <=> Adenine + 5-Methylthio-D-ribose (R01401, EC 3.2.2.9). Catalysed by adenosylhomocysteine nucleosidase: pfs.
  4-Methylthio-2-oxobutanoic acid <=> L-Methionine. L-Glutamine + 4-Methylthio-2-oxobutanoic acid <=> 2-Oxoglutaramate + L-Methionine (R12507, EC 2.6.1.117). Catalysed by L-glutamine---4-(methylsulfanyl)-2-oxobutanoate aminotransferase: aspC3 (str0463), str1350.
  Methanethiol => L-Methionine. O-Acetyl-L-homoserine + Methanethiol <=> L-Methionine + Acetate (R00651, EC 2.5.1.49). Catalysed by O-acetylhomoserine (thiol)-lyase: cysD (str0987).
  L-Homocysteine => L-Methionine. S-Methyl-L-methionine + L-Homocysteine <=> 2 L-Methionine (R11063, EC 2.1.1.10). Catalysed by homocysteine S-methyltransferase: mmuM (str0584).
  L-Homoserine => O-Acetyl-L-homoserine. Acetyl-CoA + L-Homoserine <=> CoA + O-Acetyl-L-homoserine (R01776, EC 2.3.1.31). Catalysed by homoserine O-succinyltransferase/O-acetyltransferase: metA.
  O-Acetyl-L-homoserine => L-Homocysteine. O-Acetyl-L-homoserine + Hydrogen sulfide <=> L-Homocysteine + Acetate (R01287, EC 2.5.1.49). Catalysed by O-acetylhomoserine (thiol)-lyase: cysD.
  O-Acetyl-L-homoserine => L-Homocysteine. O-Acetyl-L-homoserine + Thiosulfate + Thioredoxin + H+ <=> L-Homocysteine + Sulfite + Thioredoxin disulfide + Acetate (R02026). Catalysed by cystathionine gamma-synthase: metB1; O-acetylhomoserine (thiol)-lyase: cysD.
  O-Acetyl-L-homoserine => L-Cystathionine. O-Acetyl-L-homoserine + L-Cysteine <=> L-Cystathionine + Acetate (R03217, EC 2.5.1.48). Catalysed by cystathionine gamma-synthase: metB1.
  O-Succinyl-L-homoserine => 2-Oxobutanoate. O-Succinyl-L-homoserine + H2O <=> 2-Oxobutanoate + Succinate + Ammonia (R00999, EC 2.5.1.48). Catalysed by cystathionine gamma-synthase: metB1.
  2-Oxobutanoate <=> (S)-2-Aminobutanoate. (S)-2-Aminobutanoate + 2-Oxoglutarate <=> 2-Oxobutanoate + L-Glutamate (R10991, EC 2.6.1.42). Catalysed by branched-chain amino acid aminotransferase: bcaT (str0590).
  (S)-2-Aminobutanoate => gamma-L-Glutamyl-L-2-aminobutyrate. ATP + L-Glutamate + (S)-2-Aminobutanoate <=> ADP + Orthophosphate + gamma-L-Glutamyl-L-2-aminobutyrate (R10993, EC 6.3.2.2). Catalysed by glutamate---cysteine ligase: str1413.
  O-Succinyl-L-homoserine => L-Homocysteine. O-Succinyl-L-homoserine + Hydrogen sulfide <=> L-Homocysteine + Succinate (R01288, EC 2.5.1.48). Catalysed by cystathionine gamma-synthase: metB1.
  L-Cysteine <=> Pyruvate. L-Cysteine + H2O <=> Hydrogen sulfide + Pyruvate + Ammonia (R00782, EC 4.4.1.13). Catalysed by cysteine-S-conjugate beta-lyase: metB2; cysteine-S-conjugate beta-lyase: str0353.
  Mercaptopyruvate => 3-Mercaptolactate. 3-Mercaptolactate + NAD+ <=> Mercaptopyruvate + NADH + H+ (R03104, EC 1.1.1.27). Catalysed by L-lactate dehydrogenase: hdhL (str0644), ldh (str1280).
  L-Cystine => Thiocysteine. L-Cystine + H2O <=> Pyruvate + Ammonia + Thiocysteine (R02408, EC 4.4.1.13). Catalysed by cysteine-S-conjugate beta-lyase: metB2; cysteine-S-conjugate beta-lyase: str0353.
  L-Serine => Dehydroalanine. L-Serine <=> Dehydroalanine + H2O (R00590, EC 4.3.1.17). Catalysed by L-serine dehydratase: sdaB (str1316), sdaA (str1317).
  O-Phospho-L-serine <=> 3-Phosphonooxypyruvate. O-Phospho-L-serine + 2-Oxoglutarate <=> 3-Phosphonooxypyruvate + L-Glutamate (R04173, EC 2.6.1.52). Catalysed by phosphoserine aminotransferase: serC (str1529).
  3-Phosphonooxypyruvate <=> 3-Phospho-D-glycerate. 3-Phospho-D-glycerate + NAD+ <=> 3-Phosphonooxypyruvate + NADH + H+ (R01513, EC 1.1.1.95). Catalysed by D-3-phosphoglycerate dehydrogenase / 2-oxoglutarate reductase: serA (str1527).
  O-Phospho-L-serine => L-Cysteine. O-Phospho-L-serine + Hydrogen sulfide <=> L-Cysteine + Orthophosphate (R07274, EC 2.5.1.47). Catalysed by cysteine synthase: cysM1, cysM2.
  L-Methionine S-oxide => L-Methionine. L-Methionine + Thioredoxin disulfide + H2O <=> L-Methionine S-oxide + Thioredoxin (R02025, EC 1.8.4.14). Catalysed by L-methionine (R)-S-oxide reductase: str1175.

This pathway is Cysteine and methionine metabolism - Streptococcus thermophilus CNRZ1066.
KEGG pathway stc00270
Class: Metabolism > Amino acid metabolism

Cysteine and methionine are sulfur-containing amino acids. Cysteine is synthesized from serine through different pathways in different organism groups. In bacteria and plants, cysteine is converted from serine (via acetylserine) by transfer of hydrogen sulfide. In animals, methionine-derived homocysteine is used as sulfur source and its condensation product with serine (cystathionine) is converted to cysteine. Cysteine is metabolized to pyruvate in multiple routes. Methionine is an essential amino acid, which animals cannot synthesize. In bacteria and plants, methionine is synthesized from aspartate. S-Adenosylmethionine (SAM), synthesized from methionine and ATP, is a methyl group donor in many important transfer reactions including DNA methylation for regulation of gene expression. SAM may also be used to regenerate methionine in the methionine salvage pathway.

Modules complete in this genome:
  Cysteine biosynthesis, serine => cysteine (M00021)
  Methionine biosynthesis, aspartate => homoserine => methionine (M00017)
